One subsystem of Path2Models BMID000000141025, a genome-scale metabolic model of Buchnera aphidicola subsp. Cinara cedri (strain Cc): 3 reactions and 2 genes.
The model assigns no subsystems; reactions are grouped by the KEGG pathway of their KEGG reaction, so a group may be only a fragment of its pathway. Arrows are two-way because the pipeline did not curate directions.

- H2O + ATP + 6 a reduced flavodoxin + dinitrogen <=> 2 NH4(+) + 6 an oxidized flavodoxin + ADP + phosphate in the intracellular. Reduced flavodoxin:dinitrogen oxidoreductase (ATP-hydrolysing) (EC 1.19.6.1), encoded by BCc_182.
- 8 H(+) + 8 reduced ferredoxin + 16 H2O + 16 ATP + dinitrogen <=> 2 NH4(+) + 8 oxidized ferredoxin + 16 ADP + 16 phosphate + H2 in the intracellular. reduced ferredoxin:dinitrogen oxidoreductase (ATP-hydrolysing) (EC 1.18.6.1), encoded by BCc_182.
- H(+) + bicarbonate <=> CO(2) + H2O in the intracellular. carbonate hydro-lyase (carbon-dioxide-forming) (EC 1.6.5.4, 4.2.1.1), encoded by MetaCyc_MONOMER_5939.

Subsystem: Nitrogen metabolism